One subsystem of 644_or_mb1_mdr_rdr_dp_mb2_lib_bz_fix (JorgeAEP/JorgeEspejel_MasterThesis), a genome-scale metabolic model of an organism or community that the file does not name: 8 reactions and 2 genes.
The model file names no subsystems; reactions are grouped by the subsystem or pathway that their identifiers have in BiGG, VMH, KEGG or MetaCyc, so a group may be only a fragment of its pathway.

reaction | equation | compartment | EC | gene rule | PMID
4 Hydroxypentanoate CoA ligase | 4 Hydroxypentanoate + ATP + CoA => 4 Hydroxypentanoyl CoA + AMP + Diphosphate | cytosol | - | JMCDPC_02534 | -
4 Hydroxypentanoyl CoA kinase | 4 Hydroxypentanoyl CoA + ATP => 4 Phosphooxypentanoyl CoA + ADP + H+ | cytosol | - | - | -
4 (Phosphooxy pentanoyl CoA mutase | 4 Phosphooxypentanoyl CoA => 3 Pentenoyl CoA + Phosphate | cytosol | - | - | -
4 (Phosphooxy pentanoyl CoA mutase | 3 Pentenoyl CoA <=> 2 Pentenoyl CoA | cytosol | - | - | -
4 (Phosphooxy pentanoyl CoA mutase | 2 Pentenoyl CoA + H2O => 3-Hydroxypentoyl-CoA | cytosol | - | - | -
Levulinate CoA ligase | 4 Oxopentanoate + ATP + CoA => 4 Oxopentanoyl CoA + AMP + Diphosphate | cytosol | - | JMCDPC_02534 | -
4 Oxopentanoyl CoA 4 dehydrogenase (NAD) | 4 Oxopentanoyl CoA + H+ + NADH => 4 Hydroxypentanoyl CoA + NAD+ | cytosol | - | JMCDPC_02691 | -
4 Oxopentanoyl CoA 4 dehydrogenase (NADP) | 4 Oxopentanoyl CoA + H+ + NADPH => 4 Hydroxypentanoyl CoA + NADP+ | cytosol | - | JMCDPC_02691 | -

Genes: JMCDPC_02534, JMCDPC_02691

Subsystem: Alternate Carbon, Levulinate Metabolism